L-arginine biosynthesis III (via N-acetyl-L-citrulline) in an organism or community that the file does not name
Subsystem of GCA_023347275.1 (dienerlab/2026_strain_course), a genome-scale metabolic model of an organism or community that the file does not name. It holds 8 reactions and 9 genes.

reaction | equation | compartment | EC | gene rule | PMID
rxn00414_c0: hydrogen-carbonate:L-glutamine amido-ligase (ADP-forming, carbamate-phosphorylating) | H2O + 2 ATP + L-Glutamine + H2CO3 -> Phosphate + 2 H+ + 2 ADP + L-Glutamate + Carbamoylphosphate | cytosol | 6.3.5.5 | CP094468_1_381 and CP094468_1_382 | -
rxn00192_c0: Acetyl-CoA:L-glutamate N-acetyltransferase | L-Glutamate + Acetyl-CoA -> H+ + CoA + N-Acetyl-L-glutamate | cytosol | 2.3.1.1 | CP094468_1_130 or CP094468_1_132 | -
rxn01917_c0: ATP:N-acetyl-L-glutamate 5-phosphotransferase | ATP + N-Acetyl-L-glutamate <-> ADP + n-acetylglutamyl-phosphate | cytosol | 2.7.2.8 | CP094468_1_133 | -
rxn02465_c0: N-acetyl-L-glutamate-5-semialdehyde:NADP+ 5-oxidoreductase (phosphrylating) | Phosphate + NADP + 2-Acetamido-5-oxopentanoate <-> H+ + NADPH + n-acetylglutamyl-phosphate | cytosol | 1.2.1.38 | CP094468_1_131 | -
rxn01637_c0: N2-Acetyl-L-ornithine:2-oxoglutarate aminotransferase | 2-Oxoglutarate + N-Acetylornithine <-> L-Glutamate + 2-Acetamido-5-oxopentanoate | cytosol | 2.6.1.11 | CP094468_1_134 | -
rxn01434_c0: L-Citrulline:L-aspartate ligase (AMP-forming) | ATP + L-Aspartate + Citrulline -> PPi + 2 H+ + AMP + L-Argininosuccinate | cytosol | 6.3.4.5 | CP094468_1_129 or CP094468_1_1585 | -
rxn00802_c0: 2-(Nomega-L-arginino)succinate arginine-lyase (fumarate-forming) | L-Argininosuccinate <-> Fumarate + L-Arginine | cytosol | 4.3.2.1 | CP094468_1_130 | -
rxn07456_c0: rxn07456 | 2 ATP + NH3 + H2CO3 -> Phosphate + 2 H+ + 2 ADP + Carbamoylphosphate | cytosol | 6.3.5.5 | CP094468_1_381 and CP094468_1_382 | -